One subsystem of Achromobacter xylosoxidans GCA_001299115.1 (cristalzucsd/Achromobacter_xylosoxidans), a genome-scale metabolic model of Achromobacter xylosoxidans: 13 reactions and 31 genes.
The model file names no subsystems; reactions are grouped by the subsystem or pathway that their identifiers have in BiGG, VMH, KEGG or MetaCyc, so a group may be only a fragment of its pathway.

1. Sulfate adenyltransferase, EC 2.7.7.4
   ATP + H2O + Sulfate + GTP -> Phosphate + GDP + Diphosphate + Adenosine 5'-phosphosulfate  (cytoplasm)
   Genes: G_CUJ05776__46__1 [CUJ05776.1] and G_CUJ05751__46__1 [CUJ05751.1]

2. Adenylyl-sulfate kinase, EC 2.7.1.25
   ATP + Adenosine 5'-phosphosulfate -> H+ + ADP + 3'-Phosphoadenylyl sulfate  (cytoplasm)

3. Phosphoadenylyl-sulfate reductase (thioredoxin), EC 1.8.4.8
   3'-Phosphoadenylyl sulfate + Reduced thioredoxin -> 2 H+ + Sulfite + Oxidized thioredoxin + Adenosine 3',5'-bisphosphate  (cytoplasm)
   Genes: (G_CUJ05802__46__1 [CUJ05802.1] and G_CUJ20378__46__1 [CUJ20378.1]) or G_CUI81980__46__1 [CUI81980.1]

4. 3',5'-bisphosphate nucleotidase, EC 3.1.3.7, 3.1.3.97
   Adenosine 3',5'-bisphosphate + H2O -> Phosphate + AMP  (cytoplasm)

5. Sulfite reductase (NADPH2), EC 1.8.1.2
   5 H+ + Sulfite + 3 Nicotinamide adenine dinucleotide phosphate - reduced -> Hydrogen sulfide + 3 Nicotinamide adenine dinucleotide phosphate + 3 H2O  (cytoplasm)
   Genes: G_CUJ72307__46__1 [CUJ72307.1]

6. Cysteine synthase, EC 2.5.1.47, 2.5.1.65
   Hydrogen sulfide + O-Acetyl-L-serine -> Acetate + H+ + L-Cysteine  (cytoplasm)
   Genes: G_CUJ06231__46__1 [CUJ06231.1]

7. Cysteine Desulfhydrase, EC 4.4.1.28, 4.4.1.8, 4.4.1.1
   L-Cysteine + H2O -> Ammonium + Hydrogen sulfide + Pyruvate  (cytoplasm)
   Genes: G_CUJ40901__46__1 [CUJ40901.1] or G_CUJ37831__46__1 [CUJ37831.1] or G_CUI90094__46__1 [CUI90094.1] or G_CUJ68783__46__1 [CUJ68783.1]

8. Cysteine transaminase, EC 2.6.1.3, 2.6.1.1
   2-Oxoglutarate + L-Cysteine -> L-Glutamate + Mercaptopyruvate  (cytoplasm)
   Genes: G_CUJ74172__46__1 [CUJ74172.1] or G_CUI96992__46__1 [CUI96992.1] or G_CUJ56031__46__1 [CUJ56031.1] or G_CUJ35305__46__1 [CUJ35305.1] or G_CUJ37707__46__1 [CUJ37707.1] or G_CUJ37707__46__1 [CUJ37707.1] or G_CUI34540__46__1 [CUI34540.1] or G_CUI42909__46__1 [CUI42909.1] or G_CUI47921__46__1 [CUI47921.1] or G_CUJ54925__46__1 [CUJ54925.1] or G_CUJ54925__46__1 [CUJ54925.1] or G_CUJ24711__46__1 [CUJ24711.1] or G_CUJ68908__46__1 [CUJ68908.1]

9. 3-mercaptopyruvate sulfurtransferase, EC 2.8.1.2
   Hydrogen cyanide + Mercaptopyruvate -> Thiocyanate + H+ + Pyruvate  (cytoplasm)
   Genes: G_CUJ14528__46__1 [CUJ14528.1]

10. Phosphoadenylyl-sulfate reductase (glutaredoxin), EC 1.8.4.8
   Glutaredoxin (reduced) + 3'-Phosphoadenylyl sulfate -> 2 H+ + Sulfite + Adenosine 3',5'-bisphosphate + Glutaredoxin (oxidized)  (cytoplasm)
   Genes: (G_CUJ05802__46__1 [CUJ05802.1] and G_CUJ24002__46__1 [CUJ24002.1]) or (G_CUJ72436__46__1 [CUJ72436.1] and G_CUJ05802__46__1 [CUJ05802.1])

11. Serine O-acetyltransferase, EC 2.3.1.30
   L-Serine + Acetyl-CoA <-> O-Acetyl-L-serine + Coenzyme A  (cytoplasm)
   Genes: G_CUI50615__46__1 [CUI50615.1]

12. Alanyl aminopeptidase (cys-gly), EC 3.4.11.2, 3.4.13.18, 3.4.11.23, 3.4.11.1, 3.4.13.-
   Cys Gly + H2O -> L-Cysteine + Glycine  (cytoplasm)
   Genes: G_CUJ09732__46__1 [CUJ09732.1] or G_CUJ16519__46__1 [CUJ16519.1] or G_CUI78479__46__1 [CUI78479.1] or G_CUI26046__46__1 [CUI26046.1]

13. D-cysteine desulfhydrase, EC 4.4.1.15
   D-Cysteine + H2O -> Ammonium + Hydrogen sulfide + Pyruvate  (cytoplasm)
   Genes: G_CUJ08154__46__1 [CUJ08154.1]

Subsystem: Cysteine Metabolism